Riboflavin metabolism in Marinithermus hydrothermalis (strain DSM 14884 / JCM 11576 / T1)
Subsystem of Path2Models BMID000000140321, a genome-scale metabolic model of Marinithermus hydrothermalis (strain DSM 14884 / JCM 11576 / T1). It holds 11 reactions and 11 genes.
The model assigns no subsystems; reactions are grouped by the KEGG pathway of their KEGG reaction, so a group may be only a fragment of its pathway. Arrows are two-way because the pipeline did not curate directions.

1. ATP:FMN adenylyltransferase (MNXR55426_i), EC 2.7.7.2
   H(+) + ATP + flavin mononucleotide <=> diphosphate(3-) + FAD  (intracellular)
   Genes: Marky_1099 or MetaCyc_GHEE_1129_MONOMER

2. GTP 7,8-8,9-dihydrolase (diphosphate-forming) (MNXR2835_i), EC 3.5.4.25
   3 H2O + GTP <=> 2 H(+) + diphosphate(3-) + formate + 2,5-diamino-4-hydroxy-6-(5-phosphonatoribosylamino)pyrimidine(3-)  (intracellular)
   Genes: Marky_1639 or MetaCyc_GHEE_1687_MONOMER

3. 2,5-Diamino-6-hydroxy-4-(5-phosphoribosylamino)-pyrimidine 2-aminohydrolase (MNXR1583_i), EC 3.5.4.26
   H(+) + H2O + 2,5-diamino-4-hydroxy-6-(5-phosphonatoribosylamino)pyrimidine(3-) <=> NH4(+) + 5-amino-6-(5-phospho-D-ribosylamino)uracil  (intracellular)
   Genes: Marky_1641 or MetaCyc_GHEE_1689_MONOMER

4. 5-amino-6-(5-phosphoribitylamino)uracil:NADP+ 1'-oxidoreductase (MNXR745_i), EC 1.1.1.193
   H(+) + 5-amino-6-(5-phospho-D-ribosylamino)uracil + NADPH <=> 5-amino-6-(5-phospho-D-ribitylamino)uracil + NADP(+)  (intracellular)
   Genes: Marky_1641 or MetaCyc_GHEE_1689_MONOMER

5. R07280 (MNXR4352_i), EC 3.1.3.-
   5-amino-6-(D-ribitylamino)uracil + phosphate <=> 5-amino-6-(5-phospho-D-ribitylamino)uracil + H2O  (intracellular)

6. FMNH2:NADP+ oxidoreductase (MNXR55424_i), EC 1.5.1.-, 1.5.1.29, 1.5.1.38, 1.5.1.39
   2 H(+) + flavin mononucleotide + NADPH <=> FMNH2 + NADP(+)  (intracellular)
   Genes: MetaCyc_GHEE_1108_MONOMER

7. D-ribulose 5-phosphate formate-lyase (L-3,4-dihydroxybutan-2-one 4-phosphate-forming) (MNXR55201_i), EC 4.1.99.12
   H(+) + 1-deoxy-L-glycero-tetrulose 4-phosphate + formate <=> D-ribulose 5-phosphate(2-)  (intracellular)
   Genes: Marky_1639 or MetaCyc_GHEE_1687_MONOMER

8. ATP:riboflavin 5'-phosphotransferase (MNXR55877_i), EC 2.7.1.26
   H(+) + flavin mononucleotide + ADP <=> riboflavin + ATP  (intracellular)
   Genes: Marky_1099 or MetaCyc_GHEE_1129_MONOMER

9. 6,7-Dimethyl-8-(1-D-ribityl)lumazine:6,7-dimethyl-8-(1-D-ribityl)lumazine 2,3-butanediyltransferase (MNXR4584_i), EC 2.5.1.9
   H(+) + riboflavin + 5-amino-6-(D-ribitylamino)uracil <=> H(+) + 2 6,7-dimethyl-8-(1-D-ribityl)lumazine  (intracellular)
   Genes: Marky_1640 or MetaCyc_GHEE_1688_MONOMER

10. 5-amino-6-(D-ribitylamino)uracil butanedionetransferase (MNXR55878_i), EC 2.5.1.78, 2.5.1.9
   H(+) + 6,7-dimethyl-8-(1-D-ribityl)lumazine + 2 H2O + phosphate <=> H(+) + 1-deoxy-L-glycero-tetrulose 4-phosphate + 5-amino-6-(D-ribitylamino)uracil  (intracellular)
   Genes: Marky_1638 or MetaCyc_GHEE_1686_MONOMER

11. CTP:riboflavin 5'-phosphotransferase (MNXR57281_i), EC 2.7.1.161
   H(+) + CDP + flavin mononucleotide <=> riboflavin + CTP(3-)  (intracellular)
   Genes: Marky_1099